Pathway: Bacterial chemotaxis - Candidatus Filomicrobium marinum W
KEGG pathway fil02030
Organism: Candidatus Filomicrobium marinum W (Prokaryotes > Bacteria > Alphaproteobacteria > Filomicrobium)
Genes are placed on KEGG's reference pathway by orthology. The organism may not use every step.
Class: Cellular Processes > Cell motility

[Interactions and regulation (reference wiring, genes placed by orthology)]
* BN1229_v1_2553 [cheA]/BN1229_v1_3647 [cheA] activates cheY/BN1229_v1_2552 [cheY]/BN1229_v1_3118 [cheY] and cheB by phosphorylation.
* cheB activates and inhibits BN1229_v1_0405 [mcp] group (BN1229_v1_0405 [mcp], BN1229_v1_0899 [mcp], BN1229_v1_1777 [mcp], BN1229_v1_1891 [mcp], BN1229_v1_2555 [mcp], BN1229_v1_3389 [mcp]) by demethylation.
* BN1229_v1_0405 [mcp] group activates the complex of BN1229_v1_2554 [cheW]/BN1229_v1_2556 [cheW]/BN1229_v1_3648 [cheW] + BN1229_v1_2553 [cheA]/BN1229_v1_3647 [cheA].
* cheY/BN1229_v1_2552 [cheY]/BN1229_v1_3118 [cheY] acts indirectly on the complex of BN1229_v1_3622 [fliN] + BN1229_v1_3645 [fliM] + BN1229_v1_3644 [fliG].
* The complex of BN1229_v1_3622 [fliN] + BN1229_v1_3645 [fliM] + BN1229_v1_3644 [fliG] acts indirectly on the complex of motA + BN1229_v1_3639 [motB].
* cheR/BN1229_v1_2557 [cheR] activates and inhibits BN1229_v1_0405 [mcp] group by methylation.
* BN1229_v1_3622 [fliN] inhibits cheY/BN1229_v1_2552 [cheY]/BN1229_v1_3118 [cheY] by dephosphorylation.
* D-Ribose activates BN1229_v1_2499 [rbsB].

[Genes]
* BN1229_v1_0405: PAS domain S-box protein [K03406]
* BN1229_v1_0899: Chemotaxis protein [K03406]
* BN1229_v1_1777: Methyl-accepting chemotaxis protein [K03406]
* BN1229_v1_1891: Methyl-accepting chemotaxis sensory transducer [K03406]
* BN1229_v1_2555: conserved exported protein of unknown function [K03406]
* BN1229_v1_3389: Methyl-accepting chemotaxis receptor/sensory transducer histidine kinase HAMP domain [K03406]
* BN1229_v1_2499: ABC transporter substrate-binding protein [K10439]
* BN1229_v1_2553: conserved protein of unknown function [K03407; EC 2.7.13.3]
* BN1229_v1_3647: CheA signal transduction histidine kinase [K03407; EC 2.7.13.3]
* BN1229_v1_2554: Positive regulator of CheA protein activity (CheW) [K03408]
* BN1229_v1_2556: conserved protein of unknown function [K03408]
* BN1229_v1_3648: Chemotaxis protein CheW [K03408]
* cheY (BN1229_v1_0052): Chemotaxis protein cheY [K03413]
* BN1229_v1_2552: Chemotaxis protein CheY [K03413]
* BN1229_v1_3118: Chemotaxis protein CheY (modular protein) [K03413]
* cheY (BN1229_v1_3643): chemotaxis regulator transmitting signal to flagellar motor component [K03413]
* cheY (BN1229_v1_3649): Chemotaxis protein CheY homolog [K03413]
* cheB (BN1229_v1_2558): fused chemotaxis regulator; protein-glutamate methylesterase in two-component regulatory system with CheA [K03412; EC 3.1.1.61, 3.5.1.44]
* cheB (BN1229_v1_3651): Chemotaxis response regulator protein-glutamate methylesterase of group 2 operon [K03412; EC 3.1.1.61, 3.5.1.44]
* BN1229_v1_2557: Chemotaxis protein methyltransferase [K00575; EC 2.1.1.80]
* cheR (BN1229_v1_3650): Chemotaxis protein methyltransferase 1 [K00575; EC 2.1.1.80]
* BN1229_v1_3644: Flagellar motor switch protein FliG [K02410]
* BN1229_v1_3645: conserved protein of unknown function [K02416]
* BN1229_v1_3622: protein of unknown function [K02417]
* motA (BN1229_v1_3621): Motility protein A [K02556]
* BN1229_v1_3639: putative Flagellar motor protein MotB [K02557]
